Cardiolipin Biosynthesis CL(i-12:0/i-12:0/i-12:0/20:0) (SMP0554422)

Organism: Bos taurus
Category: Metabolite Pathway / Metabolic
Propagated by homology from SMP0376288

Description
Cardiolipin (CL) is an important component of the inner mitochondrial membrane where it constitutes about 20% of the total lipid composition. It is essential for the optimal function of numerous enzymes that are involved in mitochondrial energy metabolism (Wikipedia). Cardiolipin biosynthesis occurs mainly in the mitochondria, but there also exists an alternative synthesis route for CDP-diacylglycerol that takes place in the endoplasmic reticulum. This second route may supplement this pathway. All membrane-localized enzymes are coloured dark green in the image. First, dihydroxyacetone phosphate (or glycerone phosphate) from glycolysis is used by the cytosolic enzyme glycerol-3-phosphate dehydrogenase [NAD(+)] to synthesize sn-glycerol 3-phosphate. Second, the mitochondrial outer membrane enzyme glycerol-3-phosphate acyltransferase esterifies an acyl-group to the sn-1 position of sn-glycerol 3-phosphate to form 1-acyl-sn-glycerol 3-phosphate (lysophosphatidic acid or LPA). Third, the enzyme 1-acyl-sn-glycerol-3-phosphate acyltransferase converts LPA into phosphatidic acid (PA or 1,2-diacyl-sn-glycerol 3-phosphate) by esterifying an acyl-group to the sn-2 position of the glycerol backbone. PA is then transferred to the inner mitochondrial membrane to continue cardiolipin synthesis. Fourth, magnesium-dependent phosphatidate cytidylyltransferase catalyzes the conversion of PA into CDP-diacylglycerol. Fifth, CDP-diacylglycerol--glycerol-3-phosphate 3-phosphatidyltransferase synthesizes phosphatidylglycerophosphate (PGP). Sixth, phosphatidylglycerophosphatase and protein-tyrosine phosphatase dephosphorylates PGP to form phosphatidylglycerol (PG). Last, cardiolipin synthase catalyzes the synthesis of cardiolipin by transferring a phosphatidyl group from a second CDP-diacylglycerol to PG. It requires a divalent metal cation cofactor.

Reactions among these elements
1. Dihydroxyacetone phosphate + NADH => Glycerol 3-phosphate + NAD; catalysed by Glycerol-3-phosphate dehydrogenase [NAD(+)], cytoplasmic (GPD1)
2. Isododecanoyl-CoA + Glycerol 3-phosphate => Coenzyme A + LysoPA(i-12:0/0:0); catalysed by Glycerol-3-phosphate acyltransferase
3. LysoPA(i-12:0/0:0) + Isododecanoyl-CoA => PA(i-12:0/i-12:0) + Coenzyme A; catalysed by 1-Acyl-sn-glycerol-3-phosphate acyltransferase epsilon
4. Cytidine triphosphate + PA(i-12:0/i-12:0) => Pyrophosphate + CDP-DG(i-12:0/i-12:0); catalysed by Phosphatidate cytidylyltransferase 2
5. CDP-DG(i-12:0/i-12:0) + Glycerol 3-phosphate => PGP(i-12:0/i-12:0) + Cytidine monophosphate; catalysed by CDP-diacylglycerol--glycerol-3-phosphate 3-phosphatidyltransferase, mitochondrial

Proteins
Glycerol-3-phosphate dehydrogenase [NAD(+)], cytoplasmic (GPD1, Q5EA88); Glycerol-3-phosphate dehydrogenase [NAD(+)], cytoplasmic (GPD1, Q2HJE6); Phosphatidate cytidylyltransferase 2 (CDS2, A0JNC1); CDP-diacylglycerol--glycerol-3-phosphate 3-phosphatidyltransferase, mitochondrial (PGS1, Q2KJ28); Glycerol-3-phosphate acyltransferase; 1-Acyl-sn-glycerol-3-phosphate acyltransferase epsilon; Phosphatidylglycerophosphatase and protein-tyrosine phosphatase 1; Cardiolipin synthase

Genes in the diagram
GPAM, AGPAT4, PTPMT1, CRLS1

Metabolites
CDP-DG(i-12:0/i-12:0); Coenzyme A; Cytidine monophosphate; Cytidine triphosphate; Dihydroxyacetone phosphate; Glycerol 3-phosphate; Hydrogen Ion; Isododecanoyl-CoA; LysoPA(i-12:0/0:0); NAD; NADH; PA(i-12:0/i-12:0); PG(16:0/16:0); PGP(i-12:0/i-12:0); Phosphate; Pyrophosphate; Water

References
PMID 16305752, PMID 16276094, PMID 19393038